modelXML (gzelixir/AlgorithmMarket): Amino acid metabolism
Organism: an organism or community that the file does not name
50 reactions and 51 genes.

- L-Alanine + Glyoxylate ⇌ Pyruvate + Glycine in the cytoplasm. alanine-glyoxylate transaminase (EC 2.6.1.44), encoded by A0177.
- H2O + L-Alanine + NAD+ ⇌ H+ + Pyruvate + NADH + Ammonium in the cytoplasm. L-alanine dehydrogenase (reversible) (EC 1.4.1.1), encoded by A2774.
- Pyruvate + L-Aspartate 4-semialdehyde → H+ + 2 H2O + 2,3-Dihydrodipicolinate in the cytoplasm. dihydrodipicolinate synthase (EC 4.3.3.7), encoded by A1274.
- H+ + NADPH + 2,3-Dihydrodipicolinate → NADP+ + 2,3,4,5-Tetrahydrodipicolinate in the cytoplasm. dihydrodipicolinate reductase (NADPH) (EC 1.17.1.8), encoded by A0881.
- H+ + L-Arginine → CO2 + Agmatine in the cytoplasm. arginine decarboxylase (EC 4.1.1.19), encoded by A1808.
- H2O + Agmatine → Putrescine + Urea in the cytoplasm. agmatinase (EC 3.5.3.11), encoded by A1109 or A1751.
- 2 H+ + H2O + Urea → CO2 + 2 Ammonium in the cytoplasm. Urease (EC 3.5.1.5), encoded by A1319 and A2437 and A0193.
- NADP+ + Phosphate + L-Aspartate 4-semialdehyde ⇌ H+ + NADPH + 4-Phospho-L-aspartate in the cytoplasm. aspartate-semialdehyde dehydrogenase (EC 1.2.1.11), encoded by A1275.
- L-Aspartate → Fumarate + Ammonium in the cytoplasm. L-aspartase (EC 4.3.1.1), encoded by A2041.
- H2O + Fumarate ⇌ L-Malate in the cytoplasm. fumarase (EC 4.2.1.2), encoded by A2041.
- 5-O-(1-Carboxyvinyl)-3-phosphoshikimate → Phosphate + Chorismate in the cytoplasm. chorismate synthase (EC 4.2.3.5), encoded by A2147.
- Chorismate → Prephenate in the cytoplasm. chorismate mutase (EC 5.4.99.5), encoded by A2537.
- H+ + meso-2,6-Diaminoheptanedioate → CO2 + L-Lysine in the cytoplasm. diaminopimelate decarboxylase (EC 4.1.1.20), encoded by A0097.
- 2-Dehydro-3-deoxy-D-arabino-heptonate 7-phosphate → Phosphate + 3-Dehydroquinate in the cytoplasm. 3-dehydroquinate synthase (EC 4.2.3.4), encoded by A1146.
- H2O + L-Histidinol phosphate → Phosphate + L-Histidinol in the cytoplasm. histidinol-phosphatase (EC 3.1.3.15), encoded by A0706.
- H2O + 2 NAD+ + L-Histidinol → 3 H+ + 2 NADH + L-Histidine in the cytoplasm. histidinol dehydrogenase (EC 1.1.1.23), encoded by A2049.
- ATP + L-Histidine + tRNA(His) → Diphosphate + AMP + L-Histidyl-tRNA(His) in the cytoplasm. Histidyl-tRNA synthetase (EC 6.1.1.21), encoded by A2275.
- 2 H2O + NAD+ + L-1-Pyrroline-3-hydroxy-5-carboxylate → H+ + NADH + L-erythro-4-Hydroxyglutamate in the cytoplasm. 3-hydroxy-1-pyrroline-5-carboxylate dehydrogenase (EC 1.2.1.88), encoded by A1071.
- ATP + L-Homoserine → H+ + ADP + O-Phospho-L-homoserine in the cytoplasm. homoserine kinase (EC 2.7.1.39), encoded by A0091 or A0603.
- ATP + L-Isoleucine + tRNA(Ile) → Diphosphate + AMP + L-Isoleucyl-tRNA(Ile) in the cytoplasm. Isoleucyl-tRNA synthetase (EC 6.1.1.5), encoded by A1756.
- H2O + 1-(5-Phosphoribosyl)-ATP → H+ + Diphosphate + 1-(5-Phosphoribosyl)-AMP in the cytoplasm. phosphoribosyl-ATP pyrophosphatase (EC 3.6.1.31), encoded by A0488.
- H+ + H2O + 1-(5-Phosphoribosyl)-AMP → 1-(5-Phosphoribosyl)-5-[(5-phosphoribosylamino)methylideneamino]imidazole-4-carboxamide in the cytoplasm. phosphoribosyl-AMP cyclohydrolase (EC 3.5.4.19), encoded by A0488.
- ATP + L-Serine + tRNA(Ser) → Diphosphate + AMP + L-Seryl-tRNA(Ser) in the cytoplasm. Seryl-tRNA synthetase (EC 6.1.1.11), encoded by A2328.
- L-Threonine → 2-Oxobutanoate + Ammonium in the cytoplasm. L-threonine deaminase (EC 4.3.1.19), encoded by A1616.
- L-Serine + C'-(3-Indolyl)-glycerol 3-phosphate → H2O + Glyceraldehyde 3-phosphate + L-Tryptophan in the cytoplasm. tryptophan synthase (indoleglycerol phosphate) (EC 4.2.1.20), encoded by A0296 and A0562.
- ATP + meso-2,6-Diaminoheptanedioate + UDP-N-acetylmuramoyl-L-alanyl-D-glutamate → H+ + Phosphate + ADP + UDP-N-acetylmuramoyl-L-alanyl-D-gamma-glutamyl-meso-2,6-diaminopimelate in the cytoplasm. UDP-N-acetylmuramoyl-L-alanyl-D-glutamyl-meso-2,6-diaminopimelate synthetase (EC 6.3.2.13), encoded by A0121.
- ATP + D-Alanyl-D-alanine + UDP-N-acetylmuramoyl-L-alanyl-D-gamma-glutamyl-meso-2,6-diaminopimelate → H+ + Phosphate + ADP + UDP-N-acetylmuramoyl-L-alanyl-D-glutamyl-meso-2,6-diaminopimeloyl-D-alanyl-D-alanine in the cytoplasm. UDP-N-acetylmuramoyl-L-alanyl-D-glutamyl-meso-2,6-diaminopimeloyl-D-alanyl-D-alanine synthetase (EC 6.3.2.10), encoded by A2693.
- L-Alanine + 3-Methyl-2-oxobutanoate → Pyruvate + L-Valine in the cytoplasm. Valine-pyruvate aminotransferase (EC 2.6.1.66), encoded by A0235.
- ATP + L-Valine + tRNA(Val) → Diphosphate + AMP + L-Valyl-tRNA(Val) in the cytoplasm. Valyl-tRNA synthetase (EC 6.1.1.9), encoded by A1216.
- L-Arginine + H2O → L-Citrulline + Ammonium in the cytoplasm. arginine deaminase (EC 3.5.3.6), encoded by A0271.
- Carbamoyl phosphate + L-Ornithine ⇌ H+ + Phosphate + L-Citrulline in the cytoplasm. ornithine carbamoyltransferase (EC 2.1.3.3), encoded by A0674.
- 3-(4-Hydroxyphenyl)pyruvate + O2 → CO2 + Homogentisate in the cytoplasm. 4-hydroxyphenylpyruvate dioxygenase (EC 1.13.11.27), encoded by A2710.
- 5-Methylthioadenosine + Phosphate → S-methyl-5-thio-α-D-ribose 1-phosphate + Adenine in the cytoplasm. 5'-methylthioadenosine phosphorylase (EC 2.4.2.28), encoded by A0108.
- S-methyl-5-thio-α-D-ribose 1-phosphate ⇌ 5-methylthioribulose-1-phosphate in the cytoplasm. methylthioribose 1-phosphate isomerase (EC 5.3.1.23), encoded by A2308.
- 5-methylthioribulose-1-phosphate ⇌ 5-(Methylthio)-2,3-dioxopentyl phosphate + H2O in the cytoplasm. methylthioribulose 1-phosphate dehydratase (EC 4.2.1.109), encoded by A0554.
- 5-(Methylthio)-2,3-dioxopentyl phosphate + H2O ⇌ 1,2-Dihydroxy-5-(methylthio)pent-1-en-3-one + Phosphate in the cytoplasm. 5-(Methylthio)-2,3-dioxopentyl-phosphate phosphohydrolase (EC 3.1.3.77), encoded by A0552.
- 1,2-Dihydroxy-5-(methylthio)pent-1-en-3-one + O2 ⇌ 3-(methylthio)propanoate + Formate + carbon monoxide + 2 H+ in the cytoplasm. acireductone dioxygenase (Require Ni2+) (EC 1.13.11.54), encoded by A0553.
- 1,2-Dihydroxy-5-(methylthio)pent-1-en-3-one + O2 ⇌ 2-oxo-4-methylthiobutanoate + Formate + 2 H+ in the cytoplasm. acireductone dioxygenase (Require Fe2+) (EC 1.13.11.54), encoded by A0553.
- plastoquinone-9 (cytoplasmic membrane) [cytoplasmic membrane] + L-Proline [cytoplasm] → H+ [cytoplasm] + 1-Pyrroline-5-carboxylate [cytoplasm] + plastoquinol-9 (cytoplasmic membrane) [cytoplasmic membrane]. proline oxidase (EC 1.5.5.2), encoded by A1071.
- 2 H2O + NAD+ + 1-Pyrroline-5-carboxylate → H+ + L-Glutamate + NADH in the cytoplasm. 1-pyrroline-5-carboxylate dehydrogenase (EC 1.2.1.88), encoded by A1071.
- 2-Oxoglutarate + L-Isoleucine ⇌ L-Glutamate + (S)-3-Methyl-2-oxopentanoate in the cytoplasm. isoleucine transaminase (EC 2.6.1.42), encoded by A1863.
- L-Glutamate + N2-Acetyl-L-ornithine ⇌ N-Acetyl-L-glutamate + L-Ornithine in the cytoplasm. ornithine transacetylase (EC 2.3.1.35), encoded by A1130.
- L-Glutamate + L-Aspartate 4-semialdehyde ⇌ 2-Oxoglutarate + L-2,4-diaminobutanoate in the cytoplasm. 2,4-diaminobutyrate 4-aminotransferase (EC 2.6.1.76), encoded by G0025.
- L-2,4-diaminobutanoate + H+ ⇌ propane-1,3-diamine + CO2 in the cytoplasm. diaminobutyrate decarboxylase (EC 4.1.1.86), encoded by G0024.
- plastoquinone-9 (thylakoid membrane) [thylakoid membrane] + L-Proline [cytoplasm] → H+ [cytoplasm] + 1-Pyrroline-5-carboxylate [cytoplasm] + plastoquinol-9 (thylakoid membrane) [thylakoid membrane]. proline oxidase (EC 1.5.5.2), encoded by A1071.
- H2O + S-Adenosyl-L-homocysteine → Adenosine + L-Homocysteine in the cytoplasm. adenosylhomocysteinase (EC 3.3.1.1), encoded by A2069.
- L-Homocysteine + 5-Methyltetrahydrofolate → H+ + 5,6,7,8-Tetrahydrofolate + L-Methionine in the cytoplasm. methionine synthase (EC 2.1.1.13), encoded by A2466.
- H2O + ATP + L-Methionine → Phosphate + Diphosphate + S-Adenosyl-L-methionine in the cytoplasm. methionine adenosyltransferase (EC 2.5.1.6), encoded by A1714.
- S-Adenosyl-L-methionine + H+ ⇌ S-Adenosylmethioninamine + CO2 in the cytoplasm. adenosylmethionine decarboxylase (EC 4.1.1.50), encoded by A0430.
- S-Adenosyl-L-methionine + a cytosine in DNA ⇌ a DNA 5-methylcytosine + S-Adenosyl-L-homocysteine + H+ in the cytoplasm. cytosine 5-methyltransferase (EC 2.1.1.37), encoded by E0012 or A1188 or A0849.